One subsystem of Lactobacillus parabuchneri strain IPLA 11122 (Tjmoutinho/Lactobacillus), a genome-scale metabolic model of Lentilactobacillus parabuchneri: 3 reactions and 2 genes.
The model file names no subsystems; reactions are grouped by the subsystem or pathway that their identifiers have in BiGG, VMH, KEGG or MetaCyc, so a group may be only a fragment of its pathway.

reaction | equation | compartment | EC | gene rule | PMID
L-3-Aminobutyryl-CoA ammonia-lyase | L-3-Aminobutyryl-CoA <=> NH3 + H+ + Crotonyl-CoA | cytosol | 4.3.1.14 | 152331_._14_._peg_._607 | -
6-Amino-2-oxohexanoate cyclation | 2-Oxo-6-aminocaproate => H2O + H+ + delta1-Piperideine-2-carboxylate | cytosol | - | - | -
N2-(D-1-carboxylethyl)-L-lysine:NADP+ oxidoreductase (L-lysine-forming) | H2O + NADP + Lysopine <=> NADPH + Pyruvate + L-Lysine + H+ | cytosol | 1.5.1.16 | 152331_._14_._peg_._264 | -

Genes: 152331_._14_._peg_._607, 152331_._14_._peg_._264

Subsystem: Lysine degradation